# Cardiolipin Biosynthesis CL(18:1(9Z)/18:1(9Z)/20:4(5Z,8Z,11Z,14Z)/22:6(4Z,7Z,10Z,13Z,16Z,19Z)) (SMP0079264, PW080280)

Organism: Bos taurus
Category: Metabolic

## Description
Cardiolipin (CL) is an important component of the inner mitochondrial membrane where it constitutes about 20% of the total lipid composition. It is essential for the optimal function of numerous enzymes that are involved in mitochondrial energy metabolism. (Wikipedia) Cardiolipin biosynthesis occurs mainly in the mitochondria, but there also exists an alternative synthesis route for CDP-diacylglycerol that takes place in the endoplasmic reticulum. This second route may supplement this pathway. All membrane-localized enzymes are coloured dark green in the image. First, dihydroxyacetone phosphate (or glycerone phosphate) from glycolysis is used by the cytosolic enzyme glycerol-3-phosphate dehydrogenase [NAD(+)] to synthesize sn-glycerol 3-phosphate. Second, the mitochondrial outer membrane enzyme glycerol-3-phosphate acyltransferase esterifies an acyl-group to the sn-1 position of sn-glycerol 3-phosphate to form 1-acyl-sn-glycerol 3-phosphate (lysophosphatidic acid or LPA). Third, the enzyme 1-acyl-sn-glycerol-3-phosphate acyltransferase converts LPA into phosphatidic acid (PA or 1,2-diacyl-sn-glycerol 3-phosphate) by esterifying an acyl-group to the sn-2 position of the glycerol backbone. PA is then transferred to the inner mitochondrial membrane to continue cardiolipin synthesis. Fourth, magnesium-dependent phosphatidate cytidylyltransferase catalyzes the conversion of PA into CDP-diacylglycerol. Fifth, CDP-diacylglycerol--glycerol-3-phosphate 3-phosphatidyltransferase synthesizes phosphatidylglycerophosphate (PGP). Sixth, phosphatidylglycerophosphatase and protein-tyrosine phosphatase dephosphorylates PGP to form phosphatidylglycerol (PG). Last, cardiolipin synthase catalyzes the synthesis of cardiolipin by transferring a phosphatidyl group from a second CDP-diacylglycerol to PG. It requires a divalent metal cation cofactor.

## Proteins
Glycerol-3-phosphate dehydrogenase [NAD(+)], cytoplasmic (GPD1, Q5EA88); Phosphatidate cytidylyltransferase 2 (CDS2, A0JNC1); Dihydroxyacetone phosphate acyltransferase (GNPAT, A4IF87); CDP-diacylglycerol--glycerol-3-phosphate 3-phosphatidyltransferase, mitochondrial (PGS1, Q2KJ28); CRLS1 protein (CRLS1, A5PJS7); Protein tyrosine phosphatase, mitochondrial 1 (PTPMT1, Q2NKZ7); 1-acyl-sn-glycerol-3-phosphate acyltransferase delta (AGPAT4, Q5E9R2)

## Metabolites
CDP-DG(18:1(9Z)/18:1(9Z)); CDP-DG(20:4(5Z,8Z,11Z,14Z)/22:6(4Z,7Z,10Z,13Z,16Z,19Z)); CL(18:1(9Z)/18:1(9Z)/20:4(5Z,8Z,11Z,14Z)/22:6(4Z,7Z,10Z,13Z,16Z,19Z)); Coenzyme A; Cytidine monophosphate; Cytidine triphosphate; Dihydroxyacetone phosphate; Glycerol 3-phosphate; Hydrogen Ion; LPA(18:1(9Z)/0:0); NAD; NADH; Oleoyl-CoA; PA(18:1(9Z)/18:1(9Z)); PG(18:1(9Z)/18:1(9Z)); PGP(18:1(9Z)/18:1(9Z)); Phosphate; Pyrophosphate; Water

## Reactions and transport
1. NADH + Dihydroxyacetone phosphate + Hydrogen Ion => NAD + Glycerol 3-phosphate; catalyst: Glycerol-3-phosphate dehydrogenase [NAD(+)], cytoplasmic (GPD1)
2. Oleoyl-CoA + Glycerol 3-phosphate => Coenzyme A + LPA(18:1(9Z)/0:0); catalyst: Dihydroxyacetone phosphate acyltransferase (GNPAT)
3. LPA(18:1(9Z)/0:0) + Oleoyl-CoA => Coenzyme A + PA(18:1(9Z)/18:1(9Z)); catalyst: 1-acyl-sn-glycerol-3-phosphate acyltransferase delta (AGPAT4)
4. Transport: PA(18:1(9Z)/18:1(9Z)) [Mitochondrial Outer Membrane] => PA(18:1(9Z)/18:1(9Z)) [Mitochondrial Inner Membrane]
5. Cytidine triphosphate + PA(18:1(9Z)/18:1(9Z)) => CDP-DG(18:1(9Z)/18:1(9Z)) + Pyrophosphate; catalyst: Phosphatidate cytidylyltransferase 2 (CDS2); EC 2.7.7.41
6. CDP-DG(18:1(9Z)/18:1(9Z)) + Glycerol 3-phosphate => Cytidine monophosphate + PGP(18:1(9Z)/18:1(9Z)); catalyst: CDP-diacylglycerol--glycerol-3-phosphate 3-phosphatidyltransferase, mitochondrial (PGS1); EC 2.7.8.5
7. Water + PGP(18:1(9Z)/18:1(9Z)) => PG(18:1(9Z)/18:1(9Z)) + Phosphate; catalyst: Protein tyrosine phosphatase, mitochondrial 1 (PTPMT1)
8. CDP-DG(20:4(5Z,8Z,11Z,14Z)/22:6(4Z,7Z,10Z,13Z,16Z,19Z)) + PG(18:1(9Z)/18:1(9Z)) => Cytidine monophosphate + CL(18:1(9Z)/18:1(9Z)/20:4(5Z,8Z,11Z,14Z)/22:6(4Z,7Z,10Z,13Z,16Z,19Z)); catalyst: CRLS1 protein (CRLS1)

## Linked pathways
Glycolysis via Dihydroxyacetone phosphate